One subsystem of AGORA2 Salmonella enterica subsp enterica serovar Enteritidis str CDC 2010K 1725, a genome-scale metabolic model of Salmonella enterica subsp enterica serovar Enteritidis str CDC 2010K 1725, version 2.01: 206 reactions and 102 genes.

1. Demand for ATP, Cytosolic
   ATP + Water -> ADP + proton + hydrogenphosphate  (cytosol)

2. DNA replication
   -> DNA replication  (cytosol)
   Genes: SEEE1725_RS43940 and unknown gene and SEEE1725_RS29780 and SEEE1725_RS36885 and unknown gene and SEEE1725_RS42865 and SEEE1725_RS42295 and SEEE1725_RS41315 and SEEE1725_RS30545 and unknown gene and SEEE1725_RS42290 and SEEE1725_RS24990 and SEEE1725_RS27220 and unknown gene and SEEE1725_RS43800 and SEEE1725_RS42280 and SEEE1725_RS34250 and SEEE1725_RS42115 and unknown gene and SEEE1725_RS39180 and unknown genes and SEEE1725_RS43975

3. Protein biosynthesis
   -> Protein biosynthesis  (cytosol)
   Genes: SEEE1725_RS25565 and SEEE1725_RS30040 and SEEE1725_RS31055 and SEEE1725_RS27520 and SEEE1725_RS43155 and SEEE1725_RS40460 and SEEE1725_RS33230 and SEEE1725_RS25645 and SEEE1725_RS32230 and SEEE1725_RS39155 and SEEE1725_RS25585 and (SEEE1725_RS29710 or SEEE1725_RS25635) and SEEE1725_RS25620 and SEEE1725_RS36195 and SEEE1725_RS25650 and SEEE1725_RS25610 and (SEEE1725_RS32045 or SEEE1725_RS27680) and SEEE1725_RS27515 and SEEE1725_RS36200 and SEEE1725_RS25605 and SEEE1725_RS42590 and SEEE1725_RS39255 and SEEE1725_RS38150 and SEEE1725_RS25590 and SEEE1725_RS31060 and SEEE1725_RS25580 and SEEE1725_RS25660 and unknown gene and SEEE1725_RS46315 and SEEE1725_RS43805 and SEEE1725_RS24755 and SEEE1725_RS25525 and SEEE1725_RS43465 and SEEE1725_RS33190 and SEEE1725_RS25600 and SEEE1725_RS35650 and SEEE1725_RS25575 and SEEE1725_RS41380 and SEEE1725_RS28555 and unknown gene and SEEE1725_RS45725 and SEEE1725_RS25625 and SEEE1725_RS0124010 and SEEE1725_RS31380 and SEEE1725_RS36205 and SEEE1725_RS25695 and SEEE1725_RS24190 and SEEE1725_RS43360 and SEEE1725_RS24200 and SEEE1725_RS46330 and SEEE1725_RS25540 and SEEE1725_RS40475 and unknown gene and SEEE1725_RS25615 and SEEE1725_RS25640 and SEEE1725_RS25555 and SEEE1725_RS25570 and (SEEE1725_RS0123080 or SEEE1725_RS29705) and SEEE1725_RS43150 and SEEE1725_RS25595 and SEEE1725_RS40470 and SEEE1725_RS40780 and SEEE1725_RS25530 and SEEE1725_RS31395 and unknown gene and SEEE1725_RS36185 and SEEE1725_RS25550 and SEEE1725_RS36935 and SEEE1725_RS36190 and SEEE1725_RS25560 and SEEE1725_RS30555 and SEEE1725_RS25545 and SEEE1725_RS28550 and SEEE1725_RS25535 and SEEE1725_RS24195 and SEEE1725_RS43355 and SEEE1725_RS44650

4. RNA transcription
   -> RNA transcription  (cytosol)
   Genes: SEEE1725_RS26540 and unknown gene and SEEE1725_RS43445 and SEEE1725_RS24210 and SEEE1725_RS46325 and SEEE1725_RS43830 and SEEE1725_RS24205 and SEEE1725_RS42300 and SEEE1725_RS41585 and SEEE1725_RS25655 and unknown genes and SEEE1725_RS43795

Boundary reactions, cytosol, leaves the system: 4-Hydroxy-benzyl alcohol; 5-deoxyribose; 5-Methylthio-D-ribose; S-Adenosyl-4-methylthio-2-oxobutanoate; Hydroquinone; Sodium; Biotin; 5-Deoxyadenosine; [ThiS protein].

Boundary reactions, cytosol, both ways: 4,5-dihydroxy-2,3-pentanedione; Produced biomass; 5,6-Dimethylbenzimidazole; Sulfur; Thiocarboxy-[ThiS protein].

Boundary reactions, extracellular space, both ways: (S)-propane-1,2-diol; 1,5-Diaminopentane; 2-Dehydro-3-deoxy-D-gluconate; 2-Demethylmenaquinone 8; (3,4-dihydroxyphenyl)acetate; L-dopa; 3-Hydroxyphenylacetate; 4-Aminobutanoate; 5-Aminosalicylic Acid (Mesalamine); 5-Fluorouracil; 7-Aminoclonazepam; Acetate; N-Acetyl-5-Aminosalicylic Acid; Acetaldehyde; N-acetyl-D-glucosamine; N-Acetylisoniazid; N-acetylneuraminate; Adenine; Adenosylcobalamin; 2-Oxoglutarate; D-alanine; L-alanine; L-alanyl-L-aspartate; L-alanyl-L-glutamine; L-alanyl-L-glutamate; L-alanylglycine; L-alanyl-L-histidine; L-alanyl-L-leucine; L-alanyl-L-threonine; Allantoin; 7-Amino Nitrozepam; L-arabinose; Arbutin; L-arginine; L-aspartate; (R)-3-hydroxybutyrate; benzoate; Benzamide; calcium(2+); Cob(I)alamin; Cob(II)alamin; Cadmium; L-cysteinylglycine; Chloramphenicol; Citrate; Chloride; Carbon dioxide; Co2+; L-Carnitine; cytosine; crotonobetaine; Cu2+; L-cysteine; Clonazepam; Gemcitabine; 2,2-Difluorodeoxyuridine; Dimethyl sulfide; Dimethyl sulfoxide; Dopamine; 2-deoxy-D-ribose; Ethanolamine; Ethanol; 5-Fluorocytosine; Fe2+; Fe3+; Ferrichrome; Formate; D-Fructose; L-Fucose 1-phosphate; L-fucose; Fumarate; D-Glucose 6-phosphate; D-Galactose; D-Galactarate; D-Galactonate; galactitol; D-Galacturonate; D-Glucosamine; gamma-butyrobetaine; glycolaldehyde; D-glucose; D-gluconate; D-glucarate(2-); D-glucuronate; L-glutamine; L-glutamate; Glycine; Glycyl-L-asparagine; Glycyl-L-aspartate; glycine betaine; Glycerol; Glycerol 3-phosphate; Gly-Cys; Glycyl-L-glutamine; Glycyl-L-glutamate; Glycylleucine; Glycyl-L-methionine; Glycylphenylalanine; Glycylproline; Glycyl-L-tyrosine; proton; Water; Hydrogen sulfide; Hexadecanoate (n-C16:0); Hg2+; L-histidine; Hypoxanthine; L-Idonate; L-isoleucine; Isoniazid; potassium; D-lactate; L-lactate; L-leucine; L-lysine; L-malate; Maltose; Maltohexaose; maltotriose; D-Mannose; D-Mannose 6-phosphate; mannotriose (beta-1,4); Melibiose; methanol; D-Methionine; L-methionine; L-methionyl-L-alanine; L-methionine-R-sulfoxide; L-Methionine Sulfoxide; magnesium; Mn2+; D-Mannitol; Menaquinone 8; Sodium; Nitrosochloramphenicol; Ammonium; nickel; NMN; Nitrite; Nitrate; Nitrazepam, Benzalin, Neozepam; O2; Oxaloacetate; octadecanoate (n-C18:0); Ornithine; oxalate(2-); Lead; p-Cresol; L-phenylalanine; Protoheme.

Boundary reactions, extracellular space, both ways: hydrogenphosphate; Pimelate; (R)-Pantothenate; Propionate; Diphosphate; Phenylpropanoate; L-proline; Putrescine; Pyruvate; D-ribose; Riboflavin; L-Rhamnose; Salicin; D-glucitol; selenate; selenite; D-serine; L-serine; Siroheme; sulfate; Spermidine; Succinate; Sucrose; Thiamin; L-threonine; trimethylamine; Trimethylamine N-oxide; Trehalose; L-tryptophan; thiosulfate(2-); tetradecanoate (n-C14:0); L-tyrosine; uracil; L-valine; Xanthine; xanthosine; aldehydo-D-xylose; Zinc.

Genes: SEEE1725_RS43940, SEEE1725_RS29780, SEEE1725_RS36885, SEEE1725_RS42865, SEEE1725_RS42295, SEEE1725_RS41315, SEEE1725_RS30545, SEEE1725_RS42290, SEEE1725_RS24990, SEEE1725_RS27220, SEEE1725_RS43800, SEEE1725_RS42280, SEEE1725_RS34250, SEEE1725_RS42115, SEEE1725_RS39180, SEEE1725_RS43975, SEEE1725_RS25565, SEEE1725_RS30040, SEEE1725_RS31055, SEEE1725_RS27520, SEEE1725_RS43155, SEEE1725_RS40460, SEEE1725_RS33230, SEEE1725_RS25645, SEEE1725_RS32230, SEEE1725_RS39155, SEEE1725_RS25585, SEEE1725_RS29710, SEEE1725_RS25635, SEEE1725_RS25620, SEEE1725_RS36195, SEEE1725_RS25650, SEEE1725_RS25610, SEEE1725_RS32045, SEEE1725_RS27680, SEEE1725_RS27515, SEEE1725_RS36200, SEEE1725_RS25605, SEEE1725_RS42590, SEEE1725_RS39255, SEEE1725_RS38150, SEEE1725_RS25590, SEEE1725_RS31060, SEEE1725_RS25580, SEEE1725_RS25660, SEEE1725_RS46315, SEEE1725_RS43805, SEEE1725_RS24755, SEEE1725_RS25525, SEEE1725_RS43465, SEEE1725_RS33190, SEEE1725_RS25600, SEEE1725_RS35650, SEEE1725_RS25575, SEEE1725_RS41380, SEEE1725_RS28555, SEEE1725_RS45725, SEEE1725_RS25625, SEEE1725_RS0124010, SEEE1725_RS31380, SEEE1725_RS36205, SEEE1725_RS25695, SEEE1725_RS24190, SEEE1725_RS43360, SEEE1725_RS24200, SEEE1725_RS46330, SEEE1725_RS25540, SEEE1725_RS40475, SEEE1725_RS25615, SEEE1725_RS25640, SEEE1725_RS25555, SEEE1725_RS25570, SEEE1725_RS0123080, SEEE1725_RS29705, SEEE1725_RS43150, SEEE1725_RS25595, SEEE1725_RS40470, SEEE1725_RS40780, SEEE1725_RS25530, SEEE1725_RS31395, SEEE1725_RS36185, SEEE1725_RS25550, SEEE1725_RS36935, SEEE1725_RS36190, SEEE1725_RS25560, SEEE1725_RS30555, SEEE1725_RS25545, SEEE1725_RS28550, SEEE1725_RS25535, SEEE1725_RS24195, SEEE1725_RS43355, SEEE1725_RS44650, SEEE1725_RS26540, SEEE1725_RS43445, SEEE1725_RS24210, SEEE1725_RS46325, SEEE1725_RS43830, SEEE1725_RS24205, SEEE1725_RS42300, SEEE1725_RS41585, SEEE1725_RS25655, SEEE1725_RS43795

Subsystem: Exchange/demand reaction